One subsystem of AGORA2 Acinetobacter baumannii AB0057, a genome-scale metabolic model of Acinetobacter baumannii AB0057, version 2.01: 3 reactions and 3 genes.

- 6,7-dihydrobiopterin + H+ + NADH -> NAD+ + 5,6,7,8-tetrahydrobiopterin in the cytosol. 6, 7-Dihydropteridine Reductase (EC 1.5.1.34), encoded by g.1744.peg.1377 or g.1744.peg.2987. MetaNetX MNXR97436.
- GTP + H2O -> 7,8-dihydroneopterin 3-triphosphate(4-) + Formate + H+ in the cytosol. GTP Cyclohydrolase I (EC 3.5.4.16), encoded by 480119.5.2696_1.peg. Rhea 17476; KEGG R00424; MetaNetX MNXR100453.
- 6,7-dihydrobiopterin + H+ + NADPH -> NADP+ + 5,6,7,8-tetrahydrobiopterin in the cytosol. NADPH:6, 7-Dihydropteridine Oxidoreductase Ec:1.5.1.34, encoded by g.1744.peg.1377 or g.1744.peg.2987. MetaNetX MNXR105334.

Genes: g.1744.peg.1377, g.1744.peg.2987, 480119.5.2696_1.peg

Subsystem: Tetrahydrobiopterin metabolism